One subsystem of SRR9219833.asm1 (Gibbons-Lab/2021_microbiome_course_data), a genome-scale metabolic model of an organism or community that the file does not name: 6 reactions and 4 genes.
The model file names no subsystems; reactions are grouped by the subsystem or pathway that their identifiers have in BiGG, VMH, KEGG or MetaCyc, so a group may be only a fragment of its pathway.

reaction | equation | compartment | EC | gene rule | PMID
Allantoinase | Allantoin + H2O => Allantoate + H+ | cytosol | 3.5.2.5 | k141_16_334 | -
Carboxylic acid dissociation | CO2 + H2O <=> Carbonic acid | cytosol | - | k141_39_36 | -
Nitrite Reductase (Ubiquinole-8, periplasm) | 2 H+ [periplasm] + Nitrite [periplasm] + 3 Ubiquinol-8 [cytosol] => 2 H2O [periplasm] + Ammonium [periplasm] + 3 Ubiquinone-8 [cytosol] | several | - | - | -
Ureidoglycolate hydrolase | H2O + 2 H+ + (-)-Ureidoglycolate => CO2 + Glyoxylate + 2 Ammonium | cytosol | 3.5.1.116, 3.5.3.19 | - | -
Glutamate dehydrogenase (NAD) | L-Glutamate + H2O + Nicotinamide adenine dinucleotide <=> 2-Oxoglutarate + 2 H+ + Nicotinamide adenine dinucleotide - reduced + Ammonia | cytosol | 1.4.1.2, 1.4.1.3, 1.4.1.4 | k141_39_30 | -
L-glutamate ferredoxin oxidoreductase | 2-Oxoglutarate + 2 Reduced ferredoxin + L-Glutamine + 2 H+ => 2 Oxidized ferredoxin + 2 L-Glutamate | cytosol | 1.4.7.1 | k141_16_322 | -

Subsystem: Nitrogen metabolism